One subsystem of Bacteria_sp_5 (MetabioinfomicsLab/Sanguineti_2025_code), a genome-scale metabolic model of an organism or community that the file does not name: 5 reactions and 4 genes.

1. pyruvate:NAD+ 2-oxidoreductase (CoA-acetylating), EC 1.2.4.1
   Pyruvate + NAD + CoA => CO2 + NADH + Acetyl-CoA  (cytosol)
   Genes: mca_mca_bin_89263_contig_126434_1730_777

2. L-Leucine:2-oxoglutarate aminotransferase, EC 2.6.1.42
   2-Oxoglutarate + L-Leucine <=> L-Glutamate + 4MOP  (cytosol)
   Genes: mca_mca_bin_89263_contig_157970_4372_3464 or mca_mca_bin_89263_contig_83227_1441_2319

3. L-Valine:2-oxoglutarate aminotransferase, EC 2.6.1.42
   2-Oxoglutarate + L-Valine <=> L-Glutamate + 3-Methyl-2-oxobutanoate  (cytosol)
   Genes: mca_mca_bin_89263_contig_157970_4372_3464 or mca_mca_bin_89263_contig_83227_1441_2319

4. L-Isoleucine:2-oxoglutarate aminotransferase, EC 2.6.1.42
   2-Oxoglutarate + L-Isoleucine <=> L-Glutamate + 3MOP  (cytosol)
   Genes: mca_mca_bin_89263_contig_157970_4372_3464 or mca_mca_bin_89263_contig_83227_1441_2319

5. glycine synthase, EC 2.1.2.10
   NAD + Glycine + Tetrahydrofolate => CO2 + NH3 + NADH + 5-10-Methylenetetrahydrofolate  (cytosol)
   Genes: mca_mca_bin_89263_contig_136031_1851_2888

Genes: mca_mca_bin_89263_contig_126434_1730_777, mca_mca_bin_89263_contig_157970_4372_3464, mca_mca_bin_89263_contig_83227_1441_2319, mca_mca_bin_89263_contig_136031_1851_2888

Subsystem: seed.pwy34